One subsystem of AGORA2 Staphylococcus aureus M0396, a genome-scale metabolic model of Staphylococcus aureus M0396, version 2.01: 3 reactions and 4 genes.

- NAD+ + Prephenate => 3-(4-hydroxyphenyl)pyruvate + CO2 + NADH in the cytosol. prephenate dehydrogenase (EC 1.3.1.12), encoded by 1158529.3.1430_15.peg.
- 2-Oxoglutarate + L-tyrosine <=> 3-(4-hydroxyphenyl)pyruvate + L-glutamate in the cytosol. Tyrosine Transaminase (EC 2.6.1.1, 2.6.1.5, 2.6.1.57, 2.6.1.9), encoded by 1158529.3.2059_21.peg or 1158529.3.876_17.peg.
- NADP+ + Prephenate => 3-(4-hydroxyphenyl)pyruvate + CO2 + NADPH in the cytosol. PrephenateNADP+ oxidoreductase(decarboxylating) (EC 1.3.1.13), encoded by UI7_RS11060.

Subsystem: Tyrosine metabolism